Glutathione metabolism in Limosilactobacillus reuteri
Subsystem of Lactobacillus reuteri strain KLR2003 (Tjmoutinho/Lactobacillus), a genome-scale metabolic model of Limosilactobacillus reuteri. It holds 4 reactions and 5 genes.
The model file names no subsystems; reactions are grouped by the subsystem or pathway that their identifiers have in BiGG, VMH, KEGG or MetaCyc, so a group may be only a fragment of its pathway.

1. L-cysteinylglycine dipeptidase (rxn00650_c), EC 3.4.11.1, 3.4.11.2, 3.4.11.23
   H2O + Cys-Gly ⇌ Glycine + L-Cysteine  (cytosol)
   Genes: 1598_._297_._peg_._429 or 1598_._297_._peg_._1145

2. L-Glutamate:L-cysteine gamma-ligase (ADP-forming) (rxn00646_c), EC 6.3.2.2
   ATP + L-Glutamate + L-Cysteine → ADP + Phosphate + H+ + gamma-Glutamylcysteine  (cytosol)
   Genes: 1598_._297_._peg_._419 or 1598_._297_._peg_._828

3. Thiosulfate:thiol sulfurtransferase (rxn06060_c), EC 2.8.1.3
   2 GSH + H2S2O3 ⇌ H+ + Sulfite + Oxidized glutathione + H2S  (cytosol)
   Genes: 1598_._297_._peg_._1375

4. glutathione:NADP+ oxidoreductase (rxn00086_c), EC 1.6.4.2, 1.8.1.7
   NADPH + H+ + Oxidized glutathione → NADP + 2 GSH  (cytosol)